Aminobenzoate degradation in Dolosicoccus paucivorans
Subsystem of 84521.17 (emmamglass/ProbioticsAndWomensHealth), a genome-scale metabolic model of Dolosicoccus paucivorans. It holds 5 reactions and 11 genes.
The model file names no subsystems; reactions are grouped by the subsystem or pathway that their identifiers have in BiGG, VMH, KEGG or MetaCyc, so a group may be only a fragment of its pathway.
Gene identifiers with a prefix, such as phr:C6569_00880, appear to be sequence matches in KEGG and can belong to other species.

- Vanillin + H2O + NAD <=> Vanillate + NADH + 2 H+ in the cytosol. vanillin:NAD oxidoreductase (EC 1.2.1.67), encoded by phr:C6569_00880 or pstg:E8M01_18255.
- Benzamide + H2O => NH3 + Benzoate in the cytosol. Acylamide aminohydrolase (EC 3.5.1.4), encoded by lagg:B0E33_10030 or jda:BW727_100857 or aui:APT62_01075 or jeh:EJN90_00240 or vei:Veis_0353.
- (S)-Mandelate + FMN <=> Benzoylformate + FMNH2 in the cytosol. (S)-2-Hydroxy-2-Phenylacetate:Acceptor 2-Oxidoreductase (EC 1.1.99.31), encoded by bhm:D558_0941.
- 4-Nitrophenyl phosphate + H2O <=> PNP + Phosphate in the cytosol. 4-Nitrophenylphosphatase (EC 3.1.3.1, 3.1.3.2, 3.1.3.41), encoded by abae:CL176_03945 or mmai:sS8_2787.
- Benzoyl phosphate + H2O => Phosphate + H+ + Benzoate in the cytosol. Benzoyl phosphate phosphohydrolase (EC 3.6.1.7), encoded by bck:BCO26_1740.

Genes: phr:C6569_00880, pstg:E8M01_18255, lagg:B0E33_10030, jda:BW727_100857, aui:APT62_01075, jeh:EJN90_00240, vei:Veis_0353, bhm:D558_0941, abae:CL176_03945, mmai:sS8_2787, bck:BCO26_1740